L-valine degradation II in an organism or community that the file does not name
Subsystem of C_beijerinckii_791 (DriesClose/Validation-PaRMMoSaHN), a genome-scale metabolic model of an organism or community that the file does not name. It holds 21 reactions and 12 genes.

1. Ethanol:NAD+ oxidoreductase (rxn00543_c0), EC 1.1.1.1
   NAD + Ethanol <=> H+ + NADH + Acetaldehyde  (cytosol)
   Genes: HFBJIN_01535 or HFBJIN_08115
   KEGG R00754; MetaNetX MNXR95725

2. Glycerol:NAD+ oxidoreductase (rxn00763_c0), EC 1.1.1.1
   NAD + Glycerol <=> H+ + NADH + D-Glyceraldehyde  (cytosol)
   Genes: HFBJIN_01535 or HFBJIN_08115 or HFBJIN_18060 or HFBJIN_19080
   KEGG R01036; MetaNetX MNXR95709

3. L-Leucine:2-oxoglutarate aminotransferase (rxn00806_c0), EC 2.6.1.42
   2-Oxoglutarate + L-Leucine <=> L-Glutamate + 4MOP  (cytosol)
   Genes: HFBJIN_05660
   KEGG R01090; MetaNetX MNXR96229

4. L-Valine:2-oxoglutarate aminotransferase (rxn00903_c0), EC 2.6.1.42
   2-Oxoglutarate + L-Valine <=> L-Glutamate + 3-Methyl-2-oxobutanoate  (cytosol)
   Genes: HFBJIN_05660
   KEGG R01214; MetaNetX MNXR96230

5. L-Isoleucine:2-oxoglutarate aminotransferase (rxn01575_c0), EC 2.6.1.42
   2-Oxoglutarate + L-Isoleucine <=> L-Glutamate + 3MOP  (cytosol)
   Genes: HFBJIN_05660
   KEGG R02199; MetaNetX MNXR96228

6. (3S)-3-Methyl-2-oxopentanoate carboxy-lyase (rxn02748_c0), EC 4.1.1.72
   H+ + 3MOP => CO2 + 2-Methylbutanal  (cytosol)
   KEGG R03894; MetaNetX MNXR94925

7. Retinol:NAD+ oxidoreductase (rxn01530_c0), EC 1.1.1.1
   NAD + Retinol <=> H+ + NADH + Retinal  (cytosol)
   Genes: HFBJIN_01535 or HFBJIN_08115 or HFBJIN_17920
   KEGG R02124; MetaNetX MNXR103439

8. Propane-1,3-diol:NAD+ 1-oxidoreductase (rxn01710_c0), EC 1.1.1.1
   H+ + NADH + Propanal <=> NAD + Optal  (cytosol)
   Genes: HFBJIN_01535 or HFBJIN_08115 or HFBJIN_08875 or HFBJIN_10030 or HFBJIN_11365 or HFBJIN_12605 or HFBJIN_22385 or HFBJIN_23140
   KEGG R02377; MetaNetX MNXR95727

9. Phenylethylalcohol:NAD+ oxidoreductase (rxn01902_c0), EC 1.1.1.1
   NAD + 2-phenylethanol <=> H+ + NADH + alpha-Tolualdehyde  (cytosol)
   Genes: HFBJIN_01535 or HFBJIN_08115
   KEGG R02611; MetaNetX MNXR95722

10. 4-Hydroxyphenylethanol:NAD+ oxidoreductase (rxn02996_c0), EC 1.1.1.1
   NAD + Tyrosol <=> H+ + NADH + 4-Hydroxyphenylacetaldehyde  (cytosol)
   Genes: HFBJIN_01535 or HFBJIN_08115
   KEGG R04304; MetaNetX MNXR108795

11. rxn03282 (rxn03282_c0), EC 1.1.1.1
   NAD + 5beta-Cholestane-3alpha,7alpha,26-triol <=> H+ + NADH + 3alpha,7alpha-Dihydroxy-5beta-cholestan-26-al  (cytosol)
   Genes: HFBJIN_01535 or HFBJIN_08115
   KEGG R04805; MetaNetX MNXR109129

12. 3,4-Dihydroxyphenylethyleneglycol:NAD+ oxidoreductase (rxn03333_c0), EC 1.1.1.1
   NAD + 3,4-Dihydroxyphenylethyleneglycol <=> H+ + NADH + 3,4-Dihydroxymandelaldehyde  (cytosol)
   Genes: HFBJIN_01535 or HFBJIN_08115
   KEGG R04880; MetaNetX MNXR94833

13. 3-Methylbutanol:NAD(P) oxidoreductase (rxn03955_c0), EC 1.1.1.1
   NAD + Isoamyl alcohol <=> H+ + NADH + 3-Methylbutanal  (cytosol)
   Genes: HFBJIN_01535 or HFBJIN_08115
   MetaNetX MNXR95720

14. 1-hydroxymethylnaphthalene:NAD+ oxidoreductase (rxn04726_c0), EC 1.1.1.1
   NAD + 1-Naphthalenemethanol <=> H+ + NADH + 1-Naphthaldehyde  (cytosol)
   Genes: HFBJIN_01535 or HFBJIN_08115
   KEGG R06917; MetaNetX MNXR110642

15. (2-naphthyl)methanol:NAD+ oxidoreductase (rxn04736_c0), EC 1.1.1.1
   NAD + (2-Naphthyl)methanol <=> H+ + NADH + 2-Naphthaldehyde  (cytosol)
   Genes: HFBJIN_01535 or HFBJIN_08115
   KEGG R06927; MetaNetX MNXR110652

16. Trichloroethanol:NAD+ oxidoreductase (rxn04908_c0), EC 1.1.1.1
   H+ + NADH + Chloral hydrate => H2O + NAD + Trichloroethanol  (cytosol)
   Genes: HFBJIN_01535 or HFBJIN_08115
   KEGG R07105; MetaNetX MNXR110813

17. alcophosphamide:NAD+ oxidoreductase (rxn11809_c0), EC 1.1.1.1
   H+ + NADH + Aldophosphamide <=> NAD + Alcophosphamide  (cytosol)
   Genes: HFBJIN_01535 or HFBJIN_08115
   KEGG R08281; MetaNetX MNXR111836

18. 2-phenyl-1,3-propanediol monocarbamate:NAD+ oxidoreductase (rxn11834_c0), EC 1.1.1.1
   NAD + 2-Phenyl-1,3-propanediol monocarbamate <=> H+ + NADH + 3-Carbamoyl-2-phenylpropionaldehyde  (cytosol)
   Genes: HFBJIN_01535 or HFBJIN_08115
   KEGG R08306; MetaNetX MNXR111858

19. 4-hydroxy-5-phenyltetrahydro-1,3-oxazin-2-one:NAD+ oxidoreductase (rxn11838_c0), EC 1.1.1.1
   NAD + 4-Hydroxy-5-phenyltetrahydro-1,3-oxazin-2-one <=> H+ + NADH + 5-Phenyl-1,3-oxazinane-2,4-dione  (cytosol)
   Genes: HFBJIN_01535 or HFBJIN_08115
   KEGG R08310; MetaNetX MNXR111862

20. trans-3-Chloro-2-propene-1-ol:NAD+ oxidoreductase (rxn14054_c0), EC 1.1.1.1
   NAD + trans-3-Chloro-2-propene-1-ol <=> H+ + NADH + 3-Chloroallyl aldehyde  (cytosol)
   Genes: HFBJIN_01535 or HFBJIN_08115
   KEGG R05233; MetaNetX MNXR109409

21. cis-3-Chloro-2-propene-1-ol:NAD+ oxidoreductase (rxn14089_c0), EC 1.1.1.1
   NAD + cis-3-Chloro-2-propene-1-ol <=> H+ + NADH + cis-3-Chloroallyl aldehyde  (cytosol)
   Genes: HFBJIN_01535 or HFBJIN_08115
   KEGG R05234; MetaNetX MNXR109410

Genes: HFBJIN_01535, HFBJIN_08115, HFBJIN_18060, HFBJIN_19080, HFBJIN_05660, HFBJIN_17920, HFBJIN_08875, HFBJIN_10030, HFBJIN_11365, HFBJIN_12605, HFBJIN_22385, HFBJIN_23140